One subsystem of AGORA2 Escherichia coli 2729250, a genome-scale metabolic model of Escherichia coli 2729250, version 2.01: 6 reactions and 16 genes.

1. GTP:alpha-D-glucose-1-phosphate guanylyltransferase
   D-Glucose 1-phosphate + GTP + proton => GDP-glucose + Diphosphate  (cytosol)
   Genes: WP_000011590.1 or EC2729250_RS05065

2. CDP-3,6-dideoxy-D-glucose 2-epimerase
   CDP-3,6-dideoxy-D-glucose <=> CDP-3,6-dideoxy-D-mannose  (cytosol)
   Genes: EC2729250_RS21065 or WP_000866670.1

3. ADP:glucose-1-phosphate adenylyltransferase
   ADP + D-Glucose 1-phosphate + proton <=> ADP alpha-D-glucoside(2-) + hydrogenphosphate  (cytosol)
   Genes: WP_001090345.1

4. Glucose-1-Phosphate Thymidylyltransferase, EC 2.7.7.24
   dTTP + D-Glucose 1-phosphate + proton => dTDP-glucose(2-) + Diphosphate  (cytosol)
   Genes: EC2729250_RS01775 or WP_000857543.1 or EC2729250_RS11360 or EC2729250_RS21080

5. DTDPglucose 4, 6-Dehydratase, EC 4.2.1.46
   dTDP-glucose(2-) => dTDP-4-dehydro-6-deoxy-alpha-D-glucose(2-) + Water  (cytosol)
   Genes: EC2729250_RS11280 or EC2729250_RS21075 or EC2729250_RS11370 or WP_001226604.1 or WP_000699442.1

6. ATP:D-ribose-5-phosphate 1-phosphotransferase
   ATP + alpha-D-Ribose 5-phosphate <=> ADP + proton + D-Ribose 1,5-bisphosphate  (cytosol)
   Genes: WP_000068079.1 or EC2729250_RS07095

Genes: WP_000011590.1, EC2729250_RS05065, EC2729250_RS21065, WP_000866670.1, WP_001090345.1, EC2729250_RS01775, WP_000857543.1, EC2729250_RS11360, EC2729250_RS21080, WP_000068079.1, EC2729250_RS07095, EC2729250_RS11280, EC2729250_RS21075, EC2729250_RS11370, WP_001226604.1, WP_000699442.1

Subsystem: Nucleotide sugar metabolism